AGORA2 Escherichia coli EC1846: Sphingolipid metabolism
Organism: Escherichia coli EC1846
13 reactions and 8 genes.

reaction | equation | compartment | EC | gene rule | PMID
N-Acetyl-D-galactosaminyl-(N-acetylneuraminyl)-D-galactosyl-D-glucosylceramide Hydrolase | N-Acetyl-D-galactosaminyl-1,4-beta-N-acetylneuraminyl-2,3-alpha-D- galactosyl-1,4-beta-D-glucosylceramide + H2O ⇌ N-acetylneuraminate + GA2 | cytosol | - | WP_000871478.1 | -
(N-Acetylneuraminyl)-D-galactosyl-D-glucosylceramide hydrolase | beta-D-Galactosyl-1,4-beta-D-glucosylceramide + N-acetylneuraminate ⇌ alpha-N-acetylneuraminosyl-(2->3)-beta-D-galactosyl-(1->4)-beta-D-glucosylceramide(1-) + H2O | cytosol | - | WP_000871478.1 | -
beta-D-Galactosyl-1,4-beta-D-glucosylceramide galactohydrolase | beta-D-Galactosyl-1,4-beta-D-glucosylceramide + H2O ⇌ D-Galactose + D-glucosyl-N-acylsphingosine | cytosol | - | ECEC1846_RS23370 or WP_000177947.1 | -
beta-D-Galactosyl-1,4-beta-D-glucosylceramide galactohydrolase | beta-D-Galactosyl-1,4-beta-D-glucosylceramide + H2O ⇌ beta D-Galactose + D-glucosyl-N-acylsphingosine | cytosol | - | ECEC1846_RS23370 or WP_000177947.1 | -
Phosphatidate Phosphatase | ceramide 1-phosphate(2-) + H2O → N-acylsphingosine + phosphate | cytosol | 3.1.3.4 | WP_001302045.1 | -
Sphingomyelin Synthase (Homo Sapiens) | N-acylsphingosine + Phosphatidylcholine → diglyceride + sphingomyelin betaine | cytosol | - | WP_000461646.1 | -
Sphingomyelin Phosphodiesterase | H2O + sphingomyelin betaine → choline phosphate(1-) + N-acylsphingosine + H+ | cytosol | 3.1.4.12 | ECEC1846_RS01215 | -
S-Adenosyl-L-Methionine:Phosphodimethylethanolamine N-Methyltransferase | Phosphodimethylethanolamine + S-Adenosyl-L-methionine ⇌ S-Adenosyl-L-homocysteine + choline phosphate(1-) | cytosol | 2.1.1.103 | WP_000139113.1 | -
S-Adenosyl-L-Methionine:Methylethanolamine Phosphate N-Methyltransferase | N-methylethanolaminium phosphate(1-) + S-Adenosyl-L-methionine ⇌ Phosphodimethylethanolamine + S-Adenosyl-L-homocysteine + 2 H+ | cytosol | 2.1.1.103 | WP_000139113.1 | -
Phosphatidate Phosphatase | H2O + sphingosine 1-phosphate(1-) → phosphate + sphingosine(1+) | cytosol | 3.1.3.4 | WP_001302045.1 | -
Sialidase, Cytosol (Neu2) | N-acetylneuraminosyl-D-galactosyl-N-acetyl-D-galactosaminyl-(N-acetylneuraminosyl)-D-galactosyl-D-glucosylceramide dianion + H2O → N-acetylneuraminate + ganglioside GM1 | cytosol | - | WP_000871478.1 | -
Serine C-Palmitoyltransferase | H+ + Palmitoyl-CoA (n-C16:0CoA) + L-serine → (2S)-1-hydroxy-3-oxooctadecan-2-aminium + CO2 + CoA | cytosol | 2.3.1.50 | WP_000184851.1 | -
3-Sn-Phosphatidate Phosphohydrolase Sphingolipid Metabolism | H2O + (2S,3R)-2-azaniumyl-3-hydroxyoctadecyl phosphate → phosphate + sphinganine(1+) | cytosol | 3.1.3.4 | WP_001302045.1 | -

Genes: WP_000871478.1, ECEC1846_RS23370, WP_000177947.1, WP_001302045.1, ECEC1846_RS01215, WP_000184851.1, WP_000461646.1, WP_000139113.1